blankName (saracardoso/Metabolic_Models): Glutathione metabolism
Organism: Homo sapiens
17 reactions and 33 genes.

1. MAR03933, EC 1.1.1.284
   formylglutathione + H+ + NADH <=> hydroxymethylglutathione + NAD+  (cytosol)
   Genes: ADH5
   Evidence: PMID 18288723

2. MAR03937, EC 3.1.2.12
   formylglutathione + H2O => formate + GSH + H+  (cytosol)
   Genes: ESD
   Evidence: PMID 18288723

3. MAR04116, EC 1.11.1.9, 1.11.1.15
   2 GSH + H2O2 => GSSG + 2 H2O  (cytosol)
   Genes: GPX7 or PRDX1 or PRDX6 or PRDX5 or GPX8 or PRDX3 or GPX4 or PRDX2 or GPX2 or GPX6 or GPX3 or GPX5 or GPX1
   Evidence: PMID 12427732, 2229017, 25178, 28781, 4209402, 6882790, 7437054 Closed in the default model.

4. MAR03868, EC 1.8.1.7
   GSSG + H+ + NADH => 2 GSH + NAD+  (cytosol)
   Genes: GSR
   Evidence: PMID 10781871, 12821209, 237878, 31912, 4380255, 8981046, 9621574 Closed in the default model.

5. MAR04175, EC 2.3.2.2, 3.4.11.4
   GSH + H2O => cys-gly + glutamate  (cytosol)
   Genes: GGT5 or GGT1 or GGTLC2 or GGT7 or GGT2P or GGT6 or GGTLC3
   Evidence: PMID 1968061, 3511062 Closed in the default model.

6. MAR04328, EC 3.4.11.1, 3.4.11.2
   cys-gly + H2O => cysteine + glycine  (cytosol)
   Genes: LAP3 or NPEPPS or ANPEP
   Evidence: PMID 16189153, 9751082 Closed in the default model.

7. MAR04324, EC 6.3.2.2
   ATP + cysteine + glutamate => ADP + gamma-glutamyl-cysteine + H+ + Pi  (cytosol)
   Genes: GCLC and GCLM
   Evidence: PMID 10218110, 10978506

8. MAR04326, EC 6.3.2.3
   ATP + gamma-glutamyl-cysteine + glycine => ADP + GSH + H+ + Pi  (cytosol)
   Genes: GSS
   Evidence: PMID 10978506, 11080313, 2888673

9. MAR08769, EC 2.3.2.2
   alanine [cytosol] + GSH [cytosol] => (5-L-glutamyl)-L-amino acid [extracellular] + cys-gly [extracellular]
   Genes: GGT5 or GGT1 or GGTLC2 or GGT7 or GGT2P or GGTLC1 or GGT6

10. MAR08770, EC 2.3.2.4
   (5-L-glutamyl)-L-amino acid [extracellular] => 5-oxoproline [cytosol] + alanine [cytosol]
   Genes: GGCT or GGACT

11. MAR03889, EC 3.5.2.9
   5-oxoproline + ATP + 2 H2O => ADP + glutamate + H+ + Pi  (cytosol)
   Genes: OPLAH
   Evidence: PMID 10078874, 9516961 Closed in the default model.

12. MAR04329, EC 3.4.11.1, 3.4.11.2
   cys-gly + H2O => cysteine + glycine  (extracellular)
   Genes: LAP3 or NPEPPS or ANPEP
   Evidence: PMID 16189153, 9751082 Closed in the default model.

13. MAR04708, EC 2.3.2.4
   gamma-glutamyl-cysteine => 5-oxoproline + cysteine  (cytosol)
   Genes: GGCT or GGACT
   Evidence: PMID 6137189 Closed in the default model.

14. MAR04120, EC 1.11.1.9, 1.11.1.15
   2 GSH + H2O2 => GSSG + 2 H2O  (extracellular)
   Genes: GPX7 or PRDX1 or PRDX6 or PRDX5 or GPX8 or PRDX3 or GPX4 or PRDX2 or GPX2 or GPX6 or GPX3 or GPX5 or GPX1
   Evidence: PMID 12427732, 2229017, 25178, 28781, 4209402, 6882790, 7437054

15. MAR04176, EC 2.3.2.2, 3.4.11.4
   GSH + H2O => cys-gly + glutamate  (extracellular)
   Genes: GGT5 or GGT1 or GGTLC2 or GGT7 or GGT2P or GGT6 or GGTLC3
   Evidence: PMID 1968061, 3511062 Closed in the default model.

16. MAR03869, EC 1.8.1.7
   GSSG + H+ + NADH => 2 GSH + NAD+  (mitochondria)
   Genes: GSR
   Evidence: PMID 10781871, 12821209, 237878, 31912, 4380255, 8981046, 9621574

17. MAR04121, EC 1.11.1.9, 1.11.1.15
   2 GSH + H2O2 => GSSG + 2 H2O  (mitochondria)
   Genes: GPX7 or PRDX1 or PRDX6 or PRDX5 or GPX8 or PRDX3 or GPX4 or PRDX2 or GPX2 or GPX6 or GPX3 or GPX5 or GPX1
   Evidence: PMID 12427732, 2229017, 25178, 28781, 4209402, 6882790, 7437054 Closed in the default model.